# Metabolic pathways - Mesorhizobium mediterraneum (part 3 of 10)
KEGG pathway mmei01100
Organism: Mesorhizobium mediterraneum (Prokaryotes > Bacteria > Alphaproteobacteria > Mesorhizobium)
The steps and any description are KEGG's general ones. This genome's genes are matched to them by orthology.

## Pyrimidine degradation, uracil => beta-alanine, thymine => 3-aminoisobutanoate (module M00046, complete in this genome)
6) (R)-3-Ureidoisobutyrate <=> (R)-3-Amino-2-methylpropanoate. (R)-3-Ureidoisobutyrate + H2O <=> (R)-3-Amino-2-methylpropanoate + CO2 + Ammonia (R04666, EC 3.5.1.6). Catalysed by beta-ureidopropionase / N-carbamoyl-L-amino-acid hydrolase: LRP31_14075, LRP31_16840.

## Glyoxylate cycle (module M00012, complete in this genome)
1) Acetyl-CoA + Oxaloacetate <=> Citrate. Reaction R00351 (gltA), as in step 1 of module M00009.
2) Citrate <=> cis-Aconitate. Reaction R01325 (acnA), as in step 2 of module M00009.
3) cis-Aconitate <=> Isocitrate. Reaction R01900 (acnA), as in step 2 of module M00009.
4) Isocitrate <=> Glyoxylate. Isocitrate <=> Succinate + Glyoxylate (R00479, EC 4.1.3.1). Catalysed by isocitrate/methylisocitrate lyase: aceA (LRP31_31790).
5) Acetyl-CoA + Glyoxylate <=> (S)-Malate. (S)-Malate + CoA <=> Acetyl-CoA + H2O + Glyoxylate (R00472, EC 2.3.3.9). Catalysed by malate synthase: LRP31_03255.
6) (S)-Malate <=> Oxaloacetate. Reaction R00342 (mdh), as in step 10 of module M00009.

## Threonine biosynthesis, aspartate => homoserine => threonine (module M00018, complete in this genome)
1) L-Aspartate <=> 4-Phospho-L-aspartate. Reaction R00480 (LRP31_08060), as in step 1 of module M00016.
2) 4-Phospho-L-aspartate <=> L-Aspartate 4-semialdehyde. Reaction R02291 (LRP31_04235), as in step 2 of module M00016.
3) L-Aspartate 4-semialdehyde <=> L-Homoserine. L-Homoserine + NAD+ <=> L-Aspartate 4-semialdehyde + NADH + H+ (R01773, EC 1.1.1.3). Catalysed by homoserine dehydrogenase: LRP31_19325. Alternatively: L-Homoserine + NADP+ <=> L-Aspartate 4-semialdehyde + NADPH + H+ (R01775, EC 1.1.1.3). Catalysed by homoserine dehydrogenase: LRP31_19325.
4) L-Homoserine <=> O-Phospho-L-homoserine. ATP + L-Homoserine <=> ADP + O-Phospho-L-homoserine (R01771, EC 2.7.1.39). Catalysed by homoserine kinase type II: LRP31_29055.
5) O-Phospho-L-homoserine <=> L-Threonine. O-Phospho-L-homoserine + H2O <=> L-Threonine + Orthophosphate (R01466, EC 4.2.3.1). Catalysed by threonine synthase: thrC (LRP31_28980).

## Betaine degradation, bacteria, betaine => pyruvate (module M00975, complete in this genome)
1) Betaine <=> N,N-Dimethylglycine. Betaine + NADH + H+ + Oxygen <=> N,N-Dimethylglycine + NAD+ + Formaldehyde + H2O (R13016, EC 1.14.13.251). Catalysed by glycine betaine monooxygenase A: LRP31_01755, LRP31_33650; glycine betaine monooxygenase B: LRP31_01760.
2) N,N-Dimethylglycine <=> Sarcosine. N,N-Dimethylglycine + Tetrahydrofolate + Electron-transferring flavoprotein <=> Sarcosine + 5,10-Methylenetetrahydrofolate + Reduced electron-transferring flavoprotein (R01565, EC 1.5.8.4). Catalysed by dimethylglycine dehydrogenase: LRP31_16770, LRP31_18015, LRP31_18255, LRP31_33515.
3) Sarcosine <=> Glycine. Sarcosine + H2O + Oxygen <=> Glycine + Formaldehyde + Hydrogen peroxide (R00610, EC 1.5.3.1). Catalysed by sarcosine oxidase, subunit alpha: LRP31_11435; sarcosine oxidase, subunit beta: LRP31_11420; sarcosine oxidase, subunit delta: LRP31_11430; sarcosine oxidase, subunit gamma: LRP31_11440. Alternatively: Sarcosine + Tetrahydrofolate + Oxygen <=> Glycine + 5,10-Methylenetetrahydrofolate + Hydrogen peroxide (R12967, EC 1.5.3.24). Catalysed by sarcosine oxidase, subunit alpha: LRP31_11435; sarcosine oxidase, subunit beta: LRP31_11420; sarcosine oxidase, subunit delta: LRP31_11430; sarcosine oxidase, subunit gamma: LRP31_11440.
4) Glycine <=> L-Serine. 5,10-Methylenetetrahydrofolate + Glycine + H2O <=> Tetrahydrofolate + L-Serine (R00945, EC 2.1.2.1). Catalysed by glycine hydroxymethyltransferase: LRP31_10830, LRP31_24105.
5) L-Serine <=> Pyruvate. L-Serine <=> Pyruvate + Ammonia (R00220, EC 4.3.1.17, 4.3.1.19). Catalysed by L-serine dehydratase: LRP31_20225; threonine dehydratase: LRP31_03440, LRP31_07770, eutB (LRP31_14685), ilvA (LRP31_22830).

## Adenine ribonucleotide degradation, AMP => Urate (module M00958, complete in this genome)
1) AMP <=> IMP. Reaction R00181. No gene is listed for this step.
2) IMP <=> Inosine. IMP + H2O <=> Inosine + Orthophosphate (R01126, EC 3.1.3.5). Catalysed by 5'/3'-nucleotidase: surE (LRP31_19010); 5'-nucleotidase / UDP-sugar diphosphatase: LRP31_11775.
3) From the substrate of step 1: AMP <=> Adenosine. AMP + H2O <=> Adenosine + Orthophosphate (R00183, EC 3.1.3.5). Catalysed by 5'/3'-nucleotidase: surE; 5'-nucleotidase / UDP-sugar diphosphatase: LRP31_11775.
4) Adenosine <=> Inosine. Adenosine + H2O <=> Inosine + Ammonia (R01560, EC 3.5.4.4). Catalysed by adenosine deaminase: LRP31_11335; purine-nucleoside/S-methyl-5'-thioadenosine phosphorylase / adenosine deaminase: pgeF (LRP31_12845).
5) Inosine <=> Hypoxanthine. Inosine + Orthophosphate <=> Hypoxanthine + alpha-D-Ribose 1-phosphate (R01863, EC 2.4.2.1). Catalysed by purine-nucleoside phosphorylase: LRP31_11315; purine-nucleoside phosphorylase: LRP31_19880; purine-nucleoside/S-methyl-5'-thioadenosine phosphorylase / adenosine deaminase: pgeF.
6) Hypoxanthine <=> Xanthine. Hypoxanthine + NAD+ + H2O <=> Xanthine + NADH + H+ (R01768, EC 1.17.1.4). Catalysed by xanthine dehydrogenase YagR molybdenum-binding subunit: LRP31_15210, LRP31_19190, LRP31_27230, LRP31_29180, LRP31_30015; xanthine dehydrogenase YagS FAD-binding subunit: LRP31_15205, LRP31_19185, LRP31_27235, LRP31_29185, LRP31_30010; xanthine dehydrogenase small subunit: xdhA (LRP31_01625); xanthine dehydrogenase large subunit: xdhB (LRP31_01620); xanthine dehydrogenase YagT iron-sulfur-binding subunit: LRP31_15200, LRP31_19180, LRP31_27240, paoA (LRP31_29190), LRP31_30005.
7) Xanthine <=> Urate. Xanthine + NAD+ + H2O <=> Urate + NADH + H+ (R02103, EC 1.17.1.4). Catalysed by xanthine dehydrogenase YagR molybdenum-binding subunit: LRP31_15210, LRP31_19190, LRP31_27230, LRP31_29180, LRP31_30015; xanthine dehydrogenase YagS FAD-binding subunit: LRP31_15205, LRP31_19185, LRP31_27235, LRP31_29185, LRP31_30010; xanthine dehydrogenase small subunit: xdhA; xanthine dehydrogenase large subunit: xdhB; xanthine dehydrogenase YagT iron-sulfur-binding subunit: LRP31_15200, LRP31_19180, LRP31_27240, paoA, LRP31_30005.

## Guanine ribonucleotide biosynthesis, IMP => GDP,GTP (module M00050, complete in this genome)
1) IMP <=> Xanthosine 5'-phosphate. IMP + NAD+ + H2O <=> Xanthosine 5'-phosphate + NADH + H+ (R01130, EC 1.1.1.205). Catalysed by IMP dehydrogenase: guaB (LRP31_24300).
2) Xanthosine 5'-phosphate <=> GMP. ATP + Xanthosine 5'-phosphate + Ammonia <=> AMP + Diphosphate + GMP (R01230, EC 6.3.5.2). Catalysed by GMP synthase (glutamine-hydrolysing): LRP31_04750, guaA (LRP31_31515). Alternatively: ATP + Xanthosine 5'-phosphate + L-Glutamine + H2O <=> AMP + Diphosphate + GMP + L-Glutamate (R01231, EC 6.3.5.2). Catalysed by GMP synthase (glutamine-hydrolysing): LRP31_04750, guaA.
3) GMP <=> GDP. ATP + GMP <=> ADP + GDP (R00332, EC 2.7.4.8). Catalysed by guanylate kinase: gmk (LRP31_26055).
4) GDP <=> GTP. ATP + GDP <=> ADP + GTP (R00330, EC 2.7.4.6). Catalysed by nucleoside-diphosphate kinase: ndk (LRP31_25860).

## Pyrimidine ribonucleotide biosynthesis, UMP => UDP/UTP,CDP/CTP (module M00052, complete in this genome)
1) UMP <=> UDP. ATP + UMP <=> ADP + UDP (R00158, EC 2.7.4.22). Catalysed by uridylate kinase: pyrH (LRP31_20325).
2) UDP <=> UTP. ATP + UDP <=> ADP + UTP (R00156, EC 2.7.4.6). Catalysed by nucleoside-diphosphate kinase: ndk.
3) UTP <=> CTP. ATP + UTP + Ammonia <=> ADP + Orthophosphate + CTP (R00571, EC 6.3.4.2). Catalysed by CTP synthase: LRP31_20440. Alternatively: ATP + UTP + L-Glutamine + H2O <=> ADP + Orthophosphate + CTP + L-Glutamate (R00573, EC 6.3.4.2). Catalysed by CTP synthase: LRP31_20440.
4) CTP <=> CDP. ATP + CDP <=> ADP + CTP (R00570, EC 2.7.4.6). Catalysed by nucleoside-diphosphate kinase: ndk.

## Glucuronate degradation, glucuronate => pyruvate + glyceraldehyde-3P (module M00061, complete in this genome)
1) D-Glucuronate <=> D-Fructuronate (R01482, EC 5.3.1.12). Catalysed by glucuronate isomerase: uxaC (LRP31_05570).
2) D-Fructuronate <=> D-Mannonate. D-Mannonate + NAD+ <=> D-Fructuronate + NADH + H+ (R02454, EC 1.1.1.57). Catalysed by fructuronate reductase: LRP31_05245, LRP31_05565.
3) D-Mannonate <=> 2-Dehydro-3-deoxy-D-gluconate. D-Mannonate <=> 2-Dehydro-3-deoxy-D-gluconate + H2O (R05606, EC 4.2.1.8). Catalysed by mannonate dehydratase: uxuA (LRP31_08155), uxuA (LRP31_14220).
4) 2-Dehydro-3-deoxy-D-gluconate <=> 2-Dehydro-3-deoxy-6-phospho-D-gluconate. ATP + 2-Dehydro-3-deoxy-D-gluconate <=> ADP + 2-Dehydro-3-deoxy-6-phospho-D-gluconate (R01541, EC 2.7.1.45). Catalysed by 2-dehydro-3-deoxygluconokinase: LRP31_18465.
5) 2-Dehydro-3-deoxy-6-phospho-D-gluconate <=> Pyruvate + D-Glyceraldehyde 3-phosphate. 2-Dehydro-3-deoxy-6-phospho-D-gluconate <=> D-Glyceraldehyde 3-phosphate + Pyruvate (R05605, EC 4.1.2.14). Catalysed by 2-dehydro-3-deoxyphosphogluconate aldolase / (4S)-4-hydroxy-2-oxoglutarate aldolase: LRP31_11860.

## Histidine degradation, histidine => N-formiminoglutamate => glutamate (module M00045, complete in this genome)
1) L-Histidine <=> Urocanate. L-Histidine <=> Urocanate + Ammonia (R01168, EC 4.3.1.3). Catalysed by histidine ammonia-lyase: LRP31_16495, LRP31_19090, hutH (LRP31_24450).
2) Urocanate <=> 4-Imidazolone-5-propanoate. 4-Imidazolone-5-propanoate <=> Urocanate + H2O (R02914, EC 4.2.1.49). Catalysed by urocanate hydratase: LRP31_24440.
3) 4-Imidazolone-5-propanoate <=> N-Formimino-L-glutamate. 4-Imidazolone-5-propanoate + H2O <=> N-Formimino-L-glutamate (R02288, EC 3.5.2.7). Catalysed by imidazolonepropionase: hutI (LRP31_24455).
4) N-Formimino-L-glutamate <=> N-Formyl-L-glutamate. N-Formimino-L-glutamate + H2O <=> N-Formyl-L-glutamate + Ammonia (R02286, EC 3.5.3.13). Catalysed by formimidoylglutamate deiminase: LRP31_24460.
5) N-Formyl-L-glutamate <=> L-Glutamate. N-Formyl-L-glutamate + H2O <=> Formate + L-Glutamate (R00525, EC 3.5.1.68). Catalysed by N-formylglutamate deformylase: hutG (LRP31_24445).

## NAD biosynthesis, aspartate => quinolinate => NAD (module M00115, complete in this genome)
1) L-Aspartate <=> Iminoaspartate. L-Aspartate + Oxygen <=> Iminoaspartate + Hydrogen peroxide (R00481, EC 1.4.3.16). Catalysed by L-aspartate oxidase: LRP31_10930.
2) Iminoaspartate <=> Quinolinate. Quinolinate + 2 H2O + Orthophosphate <=> Iminoaspartate + Glycerone phosphate (R04292, EC 2.5.1.72). Catalysed by quinolinate synthase: nadA (LRP31_10935).
3) Quinolinate <=> Nicotinate D-ribonucleotide. Nicotinate D-ribonucleotide + Diphosphate + CO2 <=> Quinolinate + 5-Phospho-alpha-D-ribose 1-diphosphate (R03348, EC 2.4.2.19). Catalysed by nicotinate-nucleotide pyrophosphorylase (carboxylating): nadC (LRP31_10925).
4) Nicotinate D-ribonucleotide <=> Deamino-NAD+. ATP + Nicotinate D-ribonucleotide <=> Diphosphate + Deamino-NAD+ (R03005, EC 2.7.7.18). Catalysed by nicotinate-nucleotide adenylyltransferase: LRP31_05720.
5) Deamino-NAD+ <=> NAD+. ATP + Deamino-NAD+ + Ammonia <=> AMP + Diphosphate + NAD+ (R00189, EC 6.3.1.5). Catalysed by NAD+ synthase: LRP31_19690, nadE (LRP31_20655), nadE (LRP31_23535).

## Coenzyme A biosynthesis, pantothenate => CoA (module M00120, complete in this genome)
1) Pantothenate <=> D-4'-Phosphopantothenate. ATP + Pantothenate <=> ADP + D-4'-Phosphopantothenate (R03018, EC 2.7.1.33). Catalysed by type I pantothenate kinase: coaA (LRP31_02095).
2) D-4'-Phosphopantothenate <=> (R)-4'-Phosphopantothenoyl-L-cysteine. CTP + D-4'-Phosphopantothenate + L-Cysteine <=> CMP + Diphosphate + (R)-4'-Phosphopantothenoyl-L-cysteine (R04231, EC 6.3.2.5). Catalysed by phosphopantothenoylcysteine decarboxylase / phosphopantothenate---cysteine ligase: coaBC (LRP31_11360).
3) (R)-4'-Phosphopantothenoyl-L-cysteine <=> Pantetheine 4'-phosphate. (R)-4'-Phosphopantothenoyl-L-cysteine <=> Pantetheine 4'-phosphate + CO2 (R03269, EC 4.1.1.36). Catalysed by phosphopantothenoylcysteine decarboxylase / phosphopantothenate---cysteine ligase: coaBC.
4) Pantetheine 4'-phosphate <=> Dephospho-CoA. ATP + Pantetheine 4'-phosphate <=> Diphosphate + Dephospho-CoA (R03035, EC 2.7.7.3). Catalysed by pantetheine-phosphate adenylyltransferase: coaD (LRP31_20030).
5) Dephospho-CoA <=> CoA. ATP + Dephospho-CoA <=> ADP + CoA (R00130, EC 2.7.1.24). Catalysed by dephospho-CoA kinase: coaE (LRP31_03855).

## Biotin biosynthesis, pimeloyl-ACP/CoA => biotin (module M00123, complete in this genome)
1) Pimeloyl-[acyl-carrier protein] <=> 8-Amino-7-oxononanoate. Pimeloyl-[acyl-carrier protein] + L-Alanine <=> 8-Amino-7-oxononanoate + Acyl-carrier protein + CO2 (R10124, EC 2.3.1.47). Catalysed by 8-amino-7-oxononanoate synthase: LRP31_10915.
2) New starting compound: Pimeloyl-CoA <=> 8-Amino-7-oxononanoate. Pimeloyl-CoA + L-Alanine <=> 8-Amino-7-oxononanoate + CoA + CO2 (R03210, EC 2.3.1.47). Catalysed by 8-amino-7-oxononanoate synthase: LRP31_10915.
3) 8-Amino-7-oxononanoate <=> 7,8-Diaminononanoate. S-Adenosyl-L-methionine + 8-Amino-7-oxononanoate <=> S-Adenosyl-4-methylthio-2-oxobutanoate + 7,8-Diaminononanoate (R03231, EC 2.6.1.62). Catalysed by adenosylmethionine---8-amino-7-oxononanoate aminotransferase: LRP31_10905.
4) 7,8-Diaminononanoate <=> Dethiobiotin. ATP + 7,8-Diaminononanoate + CO2 <=> ADP + Orthophosphate + Dethiobiotin (R03182, EC 6.3.3.3). Catalysed by dethiobiotin synthetase: bioD (LRP31_10910).
5) Dethiobiotin <=> Biotin. Dethiobiotin + Sulfur donor + 2 S-Adenosyl-L-methionine + 2 e- + 2 H+ <=> Biotin + 2 L-Methionine + 2 5'-Deoxyadenosine (R01078, EC 2.8.1.6). Catalysed by biotin synthase: bioB (LRP31_10920).

## Galactonate degradation, De Ley-Doudoroff pathway, galactonate => glycerate-3P (module M00552, complete in this genome)
1) D-Galactonate <=> 2-Dehydro-3-deoxy-D-galactonate. D-Galactonate <=> 2-Dehydro-3-deoxy-D-galactonate + H2O (R03033, EC 4.2.1.6). Catalysed by galactonate dehydratase: LRP31_12295, LRP31_13020, LRP31_28505.
2) 2-Dehydro-3-deoxy-D-galactonate <=> 2-Dehydro-3-deoxy-6-phospho-D-galactonate. ATP + 2-Dehydro-3-deoxy-D-galactonate <=> ADP + 2-Dehydro-3-deoxy-6-phospho-D-galactonate (R03387, EC 2.7.1.58). Catalysed by 2-dehydro-3-deoxygalactonokinase: LRP31_03215.
3) 2-Dehydro-3-deoxy-6-phospho-D-galactonate <=> D-Glyceraldehyde 3-phosphate. 2-Dehydro-3-deoxy-6-phospho-D-galactonate <=> Pyruvate + D-Glyceraldehyde 3-phosphate (R01064, EC 4.1.2.21). Catalysed by 2-dehydro-3-deoxyphosphogalactonate aldolase: LRP31_03210.
4) D-Glyceraldehyde 3-phosphate <=> 3-Phospho-D-glyceroyl phosphate. Reaction R01061 (gap), as in step 3 of module M00165.
5) 3-Phospho-D-glyceroyl phosphate <=> 3-Phospho-D-glycerate. Reaction R01512 (LRP31_06610), as in step 2 of module M00165.

## Molybdenum cofactor biosynthesis, GTP => molybdenum cofactor (module M00880, complete in this genome)
1) GTP <=> (8S)-3',8-Cyclo-7,8-dihydroguanosine 5'-triphosphate. GTP + S-Adenosyl-L-methionine + Reduced acceptor <=> (8S)-3',8-Cyclo-7,8-dihydroguanosine 5'-triphosphate + 5'-Deoxyadenosine + L-Methionine + Acceptor (R09394, EC 4.1.99.22). Catalysed by GTP 3',8-cyclase: moaA (LRP31_21255).
2) (8S)-3',8-Cyclo-7,8-dihydroguanosine 5'-triphosphate <=> Precursor Z. (8S)-3',8-Cyclo-7,8-dihydroguanosine 5'-triphosphate + H2O <=> Precursor Z + Diphosphate (R11372, EC 4.6.1.17). Catalysed by cyclic pyranopterin monophosphate synthase: moaC (LRP31_20405).
3) Precursor Z <=> Molybdopterin. Precursor Z + 2 Thiocarboxy-[sulfur-carrier protein] <=> Molybdopterin + 2 Sulfur-carrier protein (R09395, EC 2.8.1.12). Catalysed by molybdopterin synthase catalytic subunit: LRP31_25890.
4) Molybdopterin <=> Adenylated molybdopterin. ATP + Molybdopterin <=> Diphosphate + Adenylated molybdopterin (R09726, EC 2.7.7.75). Catalysed by molybdopterin adenylyltransferase: moaB (LRP31_29400).
5) Adenylated molybdopterin <=> Molybdoenzyme molybdenum cofactor. Adenylated molybdopterin + Molybdate <=> Molybdoenzyme molybdenum cofactor + AMP + H2O (R09735, EC 2.10.1.1). Catalysed by molybdopterin molybdotransferase: LRP31_20400.

## Methionine degradation (module M00035, complete in this genome)
1) L-Methionine <=> S-Adenosyl-L-methionine. Orthophosphate + Diphosphate + S-Adenosyl-L-methionine <=> ATP + L-Methionine + H2O (R00177, EC 2.5.1.6). Catalysed by S-adenosylmethionine synthetase: metK (LRP31_00155), metK (LRP31_10835).
2) S-Adenosyl-L-methionine <=> S-Adenosyl-L-homocysteine. S-Adenosyl-L-methionine + DNA cytosine <=> S-Adenosyl-L-homocysteine + 5-Methylcytosine in DNA (R04858, EC 2.1.1.37). Catalysed by DNA (cytosine-5)-methyltransferase 1: dcm (LRP31_02940), LRP31_25600, dcm (LRP31_34265).
3) S-Adenosyl-L-homocysteine <=> L-Homocysteine. S-Adenosyl-L-homocysteine + H2O <=> Adenosine + L-Homocysteine (R00192, EC 3.13.2.1). Catalysed by adenosylhomocysteinase: ahcY (LRP31_02025).
4) L-Serine + L-Homocysteine <=> L-Cystathionine. L-Serine + L-Homocysteine <=> L-Cystathionine + H2O (R01290, EC 4.2.1.22). Catalysed by cystathionine beta-synthase: LRP31_03765.

## Adenine ribonucleotide biosynthesis, IMP => ADP,ATP (module M00049, complete in this genome)
1) IMP <=> N6-(1,2-Dicarboxyethyl)-AMP. GTP + IMP + L-Aspartate <=> GDP + Orthophosphate + N6-(1,2-Dicarboxyethyl)-AMP (R01135, EC 6.3.4.4). Catalysed by adenylosuccinate synthase: LRP31_06180.
2) N6-(1,2-Dicarboxyethyl)-AMP <=> AMP. N6-(1,2-Dicarboxyethyl)-AMP <=> Fumarate + AMP (R01083, EC 4.3.2.2). Catalysed by adenylosuccinate lyase: purB.
3) AMP <=> ADP. ATP + AMP <=> 2 ADP (R00127, EC 2.7.4.3). Catalysed by adenylate kinase: LRP31_22215.
4) ADP <=> ATP. ATP + NDP <=> ADP + Nucleoside triphosphate (R00331, EC 2.7.4.6). Catalysed by nucleoside-diphosphate kinase: ndk.

## C1-unit interconversion, prokaryotes (module M00140, complete in this genome)
1) Tetrahydrofolate <=> 5,10-Methylenetetrahydrofolate. Reaction R00945 (LRP31_10830, LRP31_24105), as in step 4 of module M00975.
2) 5,10-Methylenetetrahydrofolate <=> 5,10-Methenyltetrahydrofolate. 5,10-Methylenetetrahydrofolate + NADP+ <=> 5,10-Methenyltetrahydrofolate + NADPH (R01220, EC 1.5.1.5). Catalysed by methylenetetrahydrofolate dehydrogenase (NADP+) / methenyltetrahydrofolate cyclohydrolase: LRP31_31600, folD (LRP31_31865).
3) 5,10-Methenyltetrahydrofolate <=> 10-Formyltetrahydrofolate. 5,10-Methenyltetrahydrofolate + H2O <=> 10-Formyltetrahydrofolate + H+ (R01655, EC 3.5.4.9). Catalysed by methylenetetrahydrofolate dehydrogenase (NADP+) / methenyltetrahydrofolate cyclohydrolase: LRP31_31600, folD.
4) 10-Formyltetrahydrofolate <=> Tetrahydrofolate. Tetrahydrofolate + Formate + ATP <=> ADP + Orthophosphate + 10-Formyltetrahydrofolate (R00943, EC 6.3.4.3). Catalysed by formate--tetrahydrofolate ligase: LRP31_12535.

## Formaldehyde assimilation, ribulose monophosphate pathway (module M00345, complete in this genome)
1) D-Ribulose 5-phosphate + Formaldehyde <=> D-arabino-Hex-3-ulose 6-phosphate (R05338, EC 4.1.2.43). Catalysed by 3-hexulose-6-phosphate synthase: LRP31_14175.
2) D-arabino-Hex-3-ulose 6-phosphate <=> D-Fructose 6-phosphate (R05339, EC 5.3.1.27). Catalysed by 6-phospho-3-hexuloisomerase: LRP31_14180.
3) D-Fructose 6-phosphate <=> D-Fructose 1,6-bisphosphate. Reaction R00756 (LRP31_01785), as in step 3 of module M00001.
4) D-Fructose 1,6-bisphosphate <=> D-Glyceraldehyde 3-phosphate. Reaction R01068 (LRP31_06605, fba), as in step 5 of module M00165.

## UDP-Glc biosynthesis, Glc => UDP-Glc (module M00549, complete in this genome)
1) alpha-D-Glucose <=> alpha-D-Glucose 6-phosphate. Reaction R01786 (LRP31_03645, LRP31_07155), as in step 1 of module M00001. Alternatively: Reaction R02189 (LRP31_04810), as in step 1 of module M00001.
2) alpha-D-Glucose 6-phosphate <=> D-Glucose 1-phosphate. D-Glucose 1-phosphate <=> alpha-D-Glucose 6-phosphate (R00959, EC 5.4.2.2). Catalysed by phosphoglucomutase: LRP31_28570; phosphomannomutase / phosphoglucomutase: LRP31_26980.
3) D-Glucose 1-phosphate <=> UDP-glucose. UTP + D-Glucose 1-phosphate <=> Diphosphate + UDP-glucose (R00289, EC 2.7.7.9). Catalysed by UTP--glucose-1-phosphate uridylyltransferase: LRP31_01125, galU (LRP31_11745).

## Glycine cleavage system (module M00621, complete in this genome)
1) Glycine + Lipoylprotein <=> [Protein]-S8-aminomethyldihydrolipoyllysine + CO2 (R03425, EC 1.4.4.2). Catalysed by glycine cleavage system P protein (glycine dehydrogenase): gcvP (LRP31_19440).
2) [Protein]-S8-aminomethyldihydrolipoyllysine + Tetrahydrofolate <=> Dihydrolipoylprotein + 5,10-Methylenetetrahydrofolate + Ammonia (R04125, EC 2.1.2.10). Catalysed by glycine cleavage system T protein (aminomethyltransferase): LRP31_02995, LRP31_06985, gcvT (LRP31_19450), LRP31_29805, LRP31_29860.
3) Dihydrolipoylprotein <=> Lipoylprotein. Dihydrolipoylprotein + NAD+ <=> Lipoylprotein + NADH + H+ (R03815, EC 1.8.1.4). Catalysed by dihydrolipoyl dehydrogenase: lpdA.
4) From the substrate of step 2: Glycine + Tetrahydrofolate <=> Ammonia + 5,10-Methylenetetrahydrofolate. Glycine + Tetrahydrofolate + NAD+ <=> 5,10-Methylenetetrahydrofolate + Ammonia + CO2 + NADH + H+ (R01221, EC 1.4.1.27). Catalysed by glycine cleavage system P protein (glycine dehydrogenase): gcvP; dihydrolipoyl dehydrogenase: lpdA; glycine cleavage system T protein (aminomethyltransferase): LRP31_02995, LRP31_06985, gcvT, LRP31_29805, LRP31_29860; glycine cleavage system H protein: gcvH (LRP31_19445).

## Leucine biosynthesis, 2-oxoisovalerate => 2-oxoisocaproate (module M00432, complete in this genome)
1) 3-Methyl-2-oxobutanoic acid + Acetyl-CoA <=> alpha-Isopropylmalate. alpha-Isopropylmalate + CoA <=> Acetyl-CoA + 3-Methyl-2-oxobutanoic acid + H2O (R01213, EC 2.3.3.13). Catalysed by 2-isopropylmalate synthase: leuA (LRP31_12440), cimA (LRP31_26275).
2) alpha-Isopropylmalate => (2R,3S)-3-Isopropylmalate. alpha-Isopropylmalate <=> 2-Isopropylmaleate + H2O (R03968, EC 4.2.1.33). Catalysed by 3-isopropylmalate/(R)-2-methylmalate dehydratase large subunit: leuC (LRP31_04555); 3-isopropylmalate/(R)-2-methylmalate dehydratase small subunit: leuD (LRP31_04160). Then: (2R,3S)-3-Isopropylmalate <=> 2-Isopropylmaleate + H2O (R04001, EC 4.2.1.33). Catalysed by 3-isopropylmalate/(R)-2-methylmalate dehydratase large subunit: leuC; 3-isopropylmalate/(R)-2-methylmalate dehydratase small subunit: leuD.
3) (2R,3S)-3-Isopropylmalate <=> 4-Methyl-2-oxopentanoate. (2R,3S)-3-Isopropylmalate + NAD+ <=> (2S)-2-Isopropyl-3-oxosuccinate + NADH + H+ (R04426, EC 1.1.1.85). Catalysed by 3-isopropylmalate dehydrogenase: leuB (LRP31_04265). Then: 4-Methyl-2-oxopentanoate + CO2 <=> (2S)-2-Isopropyl-3-oxosuccinate (R01652). Non-enzymatic.

## Fatty acid biosynthesis, initiation (module M00082, complete in this genome)
1) Acetyl-CoA <=> Malonyl-CoA. ATP + Acetyl-CoA + HCO3- <=> ADP + Orthophosphate + Malonyl-CoA (R00742, EC 6.4.1.2). Catalysed by acetyl-CoA carboxylase, biotin carboxylase subunit: accC (LRP31_22680), LRP31_31085; acetyl-CoA carboxylase carboxyl transferase subunit alpha: LRP31_07490; acetyl-CoA carboxylase carboxyl transferase subunit beta: accD (LRP31_01975); acetyl-CoA carboxylase biotin carboxyl carrier protein: accB (LRP31_22675), LRP31_31080.
2) Malonyl-CoA <=> Malonyl-[acyl-carrier protein]. Malonyl-CoA + Acyl-carrier protein <=> CoA + Malonyl-[acyl-carrier protein] (R01626, EC 2.3.1.39). Catalysed by [acyl-carrier-protein] S-malonyltransferase: fabD (LRP31_26105).
3) From the substrate of step 1: Acetyl-CoA <=> Acetyl-[acyl-carrier protein]. Reaction R01624. No gene is listed for this step.
4) Acetyl-[acyl-carrier protein] + Malonyl-[acyl-carrier protein] <=> Acetoacetyl-[acp]. Reaction R04355 (fabB, LRP31_27485, fabF, LRP31_18400, LRP31_18405), as in step 1 of module M00083.
* Alternative to steps 3-4: Acetyl-CoA + Malonyl-[acyl-carrier protein] <=> Acetoacetyl-[acp]. Acetyl-CoA + Malonyl-[acyl-carrier protein] <=> Acetoacetyl-[acp] + CoA + CO2 (R10707, EC 2.3.1.180). Catalysed by 3-oxoacyl-[acyl-carrier-protein] synthase III: LRP31_10900, LRP31_24015.

## dTDP-L-Rha biosynthesis, Glc-1P => dTDP-L-Rha (module M00793, complete in this genome)
1) D-Glucose 1-phosphate <=> dTDP-glucose. dTTP + D-Glucose 1-phosphate <=> Diphosphate + dTDP-glucose (R02328, EC 2.7.7.24). Catalysed by glucose-1-phosphate thymidylyltransferase: LRP31_27665, rfbA (LRP31_28720).
2) dTDP-glucose <=> dTDP-4-oxo-6-deoxy-D-glucose. dTDP-glucose <=> dTDP-4-oxo-6-deoxy-D-glucose + H2O (R06513, EC 4.2.1.46). Catalysed by dTDP-glucose 4,6-dehydratase: LRP31_18075, rfbB (LRP31_28710).
3) dTDP-4-oxo-6-deoxy-D-glucose <=> dTDP-4-dehydro-beta-L-rhamnose (R06514, EC 5.1.3.13). Catalysed by dTDP-4-dehydrorhamnose 3,5-epimerase: rfbC (LRP31_28715).
4) dTDP-4-dehydro-beta-L-rhamnose <=> dTDP-L-rhamnose. dTDP-L-rhamnose + NADP+ <=> dTDP-4-dehydro-beta-L-rhamnose + NADPH + H+ (R02777, EC 1.1.1.133). Catalysed by dTDP-4-dehydrorhamnose reductase: rfbD (LRP31_28705).

## Glycogen biosynthesis, glucose-1P => glycogen/starch (module M00854, complete in this genome)
1) D-Glucose 1-phosphate <=> UDP-glucose. Reaction R00289 (LRP31_01125, galU), as in step 3 of module M00549.
2) UDP-glucose <=> Amylose. Reaction R00292. No gene is listed for this step.
3) From the substrate of step 1: D-Glucose 1-phosphate <=> ADP-glucose. ATP + D-Glucose 1-phosphate <=> Diphosphate + ADP-glucose (R00948, EC 2.7.7.27). Catalysed by glucose-1-phosphate adenylyltransferase: glgC (LRP31_28580).
4) ADP-glucose <=> Amylose. ADP-glucose + Amylose <=> ADP + Amylose (R02421, EC 2.4.1.21). Catalysed by starch synthase: glgA (LRP31_28575).
5) Amylose <=> Starch (R02110, EC 2.4.1.18). Catalysed by 1,4-alpha-glucan branching enzyme: glgB (LRP31_28585).

## Lipoic acid biosynthesis, plants and bacteria, octanoyl-ACP => dihydrolipoyl-E2/H (module M00881, complete in this genome)
1) Octanoyl-[acp] <=> [Lipoyl-carrier protein E2]-N6-octanoyl-L-lysine. Octanoyl-[acp] + Lipoyl-carrier protein E2 <=> [Lipoyl-carrier protein E2]-N6-octanoyl-L-lysine + Acyl-carrier protein (R12427, EC 2.3.1.181). Catalysed by lipoyl(octanoyl) transferase: lipB (LRP31_17825).
2) [Lipoyl-carrier protein E2]-N6-octanoyl-L-lysine <=> Enzyme N6-(dihydrolipoyl)lysine. [Lipoyl-carrier protein E2]-N6-octanoyl-L-lysine + [Fe-S] cluster scaffold protein carrying a [4Fe-4S]2+ cluster + 2 S-Adenosyl-L-methionine + 2 Reduced [2Fe-2S] ferredoxin + 8 H+ <=> Enzyme N6-(dihydrolipoyl)lysine + [Fe-S] cluster scaffold protein + 2 Hydrogen sulfide + 4 Fe2+ + 2 L-Methionine + 2 5'-Deoxyadenosine + 2 Oxidized [2Fe-2S] ferredoxin (R12423, EC 2.8.1.8). Catalysed by lipoyl synthase: lipA (LRP31_21945).
3) From the substrate of step 1: Octanoyl-[acp] <=> [Glycine cleavage system H]-N6-octanoyl-L-lysine. Octanoyl-[acp] + Glycine cleavage system H <=> [Glycine cleavage system H]-N6-octanoyl-L-lysine + Acyl-carrier protein (R12428, EC 2.3.1.181). Catalysed by lipoyl(octanoyl) transferase: lipB.
4) [Glycine cleavage system H]-N6-octanoyl-L-lysine <=> Dihydrolipoylprotein. [Glycine cleavage system H]-N6-octanoyl-L-lysine + [Fe-S] cluster scaffold protein carrying a [4Fe-4S]2+ cluster + 2 S-Adenosyl-L-methionine + 2 Reduced [2Fe-2S] ferredoxin + 8 H+ <=> Dihydrolipoylprotein + [Fe-S] cluster scaffold protein + 2 Hydrogen sulfide + 4 Fe2+ + 2 L-Methionine + 2 5'-Deoxyadenosine + 2 Oxidized [2Fe-2S] ferredoxin (R12424, EC 2.8.1.8). Catalysed by lipoyl synthase: lipA.

## Guanine ribonucleotide degradation, GMP => Urate (module M00959, complete in this genome)
1) GMP <=> Guanosine. GMP + H2O <=> Guanosine + Orthophosphate (R01227, EC 3.1.3.5). Catalysed by 5'/3'-nucleotidase: surE; 5'-nucleotidase / UDP-sugar diphosphatase: LRP31_11775.
2) Guanosine <=> Guanine. Guanosine + Orthophosphate <=> Guanine + alpha-D-Ribose 1-phosphate (R02147, EC 2.4.2.1). Catalysed by purine-nucleoside phosphorylase: LRP31_11315; purine-nucleoside phosphorylase: LRP31_19880; purine-nucleoside/S-methyl-5'-thioadenosine phosphorylase / adenosine deaminase: pgeF.
3) Guanine <=> Xanthine. Guanine + H2O <=> Xanthine + Ammonia (R01676, EC 3.5.4.3). Catalysed by guanine deaminase: guaD (LRP31_01590).
4) Xanthine <=> Urate. Reaction R02103 (LRP31_15210, LRP31_19190, LRP31_27230, LRP31_29180, LRP31_30015, LRP31_15205, LRP31_19185, LRP31_27235, LRP31_29185, LRP31_30010, xdhA, xdhB, LRP31_15200, LRP31_19180, LRP31_27240, paoA, LRP31_30005), as in step 7 of module M00958.

## Ectoine degradation, ectoine => aspartate (module M00919, complete in this genome)
1) Ectoine <=> N(alpha)-Acetyl-L-2,4-diaminobutyrate. Ectoine + H2O <=> N(alpha)-Acetyl-L-2,4-diaminobutyrate (R09800, EC 3.5.4.44). Catalysed by ectoine hydrolase: doeA (LRP31_14695), LRP31_30800.
2) N(alpha)-Acetyl-L-2,4-diaminobutyrate <=> L-2,4-Diaminobutanoate. N(alpha)-Acetyl-L-2,4-diaminobutyrate + H2O <=> L-2,4-Diaminobutanoate + Acetate (R09801, EC 3.5.1.125). Catalysed by N2-acetyl-L-2,4-diaminobutanoate deacetylase: LRP31_10325, doeB (LRP31_14700).
3) L-2,4-Diaminobutanoate <=> L-Aspartate 4-semialdehyde. L-Glutamate + L-Aspartate 4-semialdehyde <=> 2-Oxoglutarate + L-2,4-Diaminobutanoate (R06977, EC 2.6.1.76). Catalysed by diaminobutyrate-2-oxoglutarate transaminase: ectB (LRP31_09940), ectB (LRP31_10150); L-2,4-diaminobutyrate transaminase: LRP31_10310, LRP31_10530, LRP31_14640.
4) L-Aspartate 4-semialdehyde <=> L-Aspartate. L-Aspartate 4-semialdehyde + NAD+ + H2O <=> L-Aspartate + NADH + H+ (R09805, EC 1.2.1.-). Catalysed by aspartate-semialdehyde dehydrogenase: LRP31_14645.

## Serine biosynthesis, glycerate-3P => serine (module M00020, complete in this genome)
1) 3-Phospho-D-glycerate <=> 3-Phosphonooxypyruvate. 3-Phospho-D-glycerate + NAD+ <=> 3-Phosphonooxypyruvate + NADH + H+ (R01513, EC 1.1.1.95). Catalysed by D-3-phosphoglycerate dehydrogenase / 2-oxoglutarate reductase: serA (LRP31_06165), LRP31_08380, LRP31_30065, LRP31_30710.
2) 3-Phosphonooxypyruvate <=> O-Phospho-L-serine. O-Phospho-L-serine + 2-Oxoglutarate <=> 3-Phosphonooxypyruvate + L-Glutamate (R04173, EC 2.6.1.52). Catalysed by phosphoserine aminotransferase: LRP31_06160.
3) O-Phospho-L-serine <=> L-Serine. O-Phospho-L-serine + H2O <=> L-Serine + Orthophosphate (R00582, EC 3.1.3.3). Catalysed by phosphoserine phosphatase: serB (LRP31_17440).

## Proline biosynthesis, glutamate => proline (module M00015, complete in this genome)
1) L-Glutamate <=> L-Glutamyl 5-phosphate. ATP + L-Glutamate <=> ADP + L-Glutamyl 5-phosphate (R00239, EC 2.7.2.11). Catalysed by glutamate 5-kinase: proB (LRP31_05705).
